One subsystem of KBase model GCF_001305595.1, a genome-scale metabolic model of Azospirillum thiophilum: 12 reactions and 23 genes.
The model file names no subsystems; reactions are grouped by the subsystem or pathway that their identifiers have in BiGG, VMH, KEGG or MetaCyc, so a group may be only a fragment of its pathway.

- Phosphate + Oxaloacetate + H+ <=> H2O + CO2 + Phosphoenolpyruvate in the cytosol. phosphate:oxaloacetate carboxy-lyase (adding phosphate;phosphoenolpyruvate-forming) (EC 4.1.1.31), encoded by AL072_RS28945. KEGG R00345.
- ATP + Phosphate + Pyruvate <=> PPi + AMP + Phosphoenolpyruvate + 2 H+ in the cytosol. ATP:pyruvate,phosphate phosphotransferase (EC 2.7.9.1), encoded by AL072_RS02390. KEGG R00206.
- Oxaloacetate + H+ => CO2 + Pyruvate in the cytosol. oxaloacetate carboxy-lyase (pyruvate-forming) (EC 1.1.1.38, 1.1.1.40, 4.1.1.112), encoded by AL072_RS31090. KEGG R00217.
- H2O + ATP + Pyruvate => Phosphate + AMP + Phosphoenolpyruvate + 3 H+ in the cytosol. ATP:pyruvate,water phosphotransferase (EC 2.7.9.2), encoded by AL072_RS31760. KEGG R00199.
- 2 Cytochrome c3+ + L-Lactate <=> Pyruvate + 2 H+ + 2 Cytochrome c2+ in the cytosol. (S)-Lactate:ferricytochrome-c 2-oxidoreductase (EC 1.1.2.3), encoded by AL072_RS26105 and AL072_RS20270 and AL072_RS18255 and AL072_RS18495 and AL072_RS03490. KEGG R00196.
- Acetyl-CoA + Formate <=> CoA + Pyruvate in the cytosol. Acetyl-CoA:formate C-acetyltransferase (EC 2.3.1.54), encoded by AL072_RS16680 or AL072_RS16675. KEGG R00212.
- H2O + NAD + L-Lactaldehyde <=> NADH + 2 H+ + L-Lactate in the cytosol. (S)-lactaldehyde:NAD+ oxidoreductase (EC 1.2.1.-, 1.2.1.21, 1.2.1.22), encoded by AL072_RS14450 and AL072_RS22060. KEGG R01446.
- H2O + Acetylphosphate => Phosphate + Acetate + H+ in the cytosol. Acetyl phosphate phosphohydrolase (EC 3.6.1.7), encoded by AL072_RS06235. KEGG R00317.
- H2O + (R)-S-Lactoylglutathione => GSH + H+ + D-Lactate in the cytosol. (R)-S-Lactoylglutathione hydrolase (EC 3.1.2.6), encoded by AL072_RS29060 and AL072_RS17510. KEGG R01736.
- (R)-S-Lactoylglutathione <=> GSH + 2-Oxopropanal in the cytosol. (R)-S-Lactoylglutathione methylglyoxal-lyase (isomerizing) (EC 4.4.1.5), encoded by AL072_RS10700 and AL072_RS12645 and AL072_RS26890. KEGG R02530.
- H2O + Acetyl-CoA + Glyoxalate => CoA + H+ + L-Malate in the cytosol. acetyl-CoA:glyoxylate C-acetyltransferase (thioester-hydrolysing, carboxymethyl-forming) (EC 2.3.3.9, 4.1.3.2), encoded by AL072_RS05960 or AL072_RS15765. KEGG R00472.
- NADP + L-Malate => NADPH + CO2 + Pyruvate in the cytosol. (S)-Malate:NADP+ oxidoreductase(oxaloacetate-decarboxylating) (EC 1.1.1.40), encoded by AL072_RS19825 and AL072_RS04455. KEGG R00216.

Subsystem: Pyruvate metabolism